bg11-EX_photon_e478.046-treatment_8h_42Context_Model (extrevaro/e-merlin): Folate Metabolism
Organism: an organism or community that the file does not name
10 reactions and 9 genes.
The model file names no subsystems; reactions are grouped by the subsystem or pathway that their identifiers have in BiGG, VMH, KEGG or MetaCyc, so a group may be only a fragment of its pathway.

reaction | equation | compartment | EC | gene rule | PMID
Formate-tetrahydrofolate ligase | ATP C10H12N5O13P3 + 5,6,7,8-Tetrahydrofolate + Formate => ADP C10H12N5O10P2 + Phosphate + 10-Formyltetrahydrofolate | cytosol | 6.3.4.3 | - | -
Methenyltetrahydrofolate cyclohydrolase | H2O + 5,10-Methenyltetrahydrofolate <=> H+ + 10-Formyltetrahydrofolate | cytosol | 1.5.1.15, 3.5.4.9 | SGL_RS13155 | -
2-amino-4-hydroxy-6-hydroxymethyldihydropteridine diphosphokinase | ATP C10H12N5O13P3 + 2 Amino 4 hydroxy 6 hydroxymethyl 7 8 dihydropteridine C7H9N5O2 => H+ + AMP C10H12N5O7P + 2 Amino 4 hydroxy 6 hydroxymethyl 7 8 dihydropteridine diphosphate C7H8N5O8P2 | cytosol | - | SGL_RS02755 | -
Dihydropteroate synthase | 2 Amino 4 hydroxy 6 hydroxymethyl 7 8 dihydropteridine diphosphate C7H8N5O8P2 + 4-Aminobenzoate => Diphosphate + Dihydropteroate | cytosol | 2.5.1.15 | SGL_RS05470 | -
Aminomethyltransferase | H+ + 5-Formyltetrahydrofolate <=> H2O + 5,10-Methenyltetrahydrofolate | cytosol | 2.1.2.10 | SGL_RS12745 | -
Glycolaldehyde dehydrogenase | H2O + Nicotinamide adenine dinucleotide + Glycolaldehyde => 2 H+ + Nicotinamide adenine dinucleotide - reduced + Glycolate C2H3O3 | cytosol | 1.2.1.21 | SGL_RS15360 | -
Glycine Cleavage System | Nicotinamide adenine dinucleotide + 5,6,7,8-Tetrahydrofolate + Glycine => Nicotinamide adenine dinucleotide - reduced + CO2 + Ammonium + 5,10-Methylenetetrahydrofolate | cytosol | 1.4.4.2, 1.8.1.4, 2.1.2.10 | SGL_RS07170 and SGL_RS11955 and SGL_RS12745 | -
5,10-methylenetetrahydrofolate reductase (NADH) | 2 H+ + Nicotinamide adenine dinucleotide - reduced + 5,10-Methylenetetrahydrofolate => Nicotinamide adenine dinucleotide + 5-Methyltetrahydrofolate | cytosol | 1.5.1.20 | SGL_RS07805 | -
Methylenetetrahydrofolate dehydrogenase (NADP) | Nicotinamide adenine dinucleotide phosphate + 5,10-Methylenetetrahydrofolate => Nicotinamide adenine dinucleotide phosphate - reduced + 5,10-Methenyltetrahydrofolate | cytosol | 1.5.1.5 | SGL_RS13155 | -
Methylenetetrahydrofolate dehydrogenase  NAD | Nicotinamide adenine dinucleotide + 5,10-Methylenetetrahydrofolate => Nicotinamide adenine dinucleotide - reduced + 5,10-Methenyltetrahydrofolate | cytosol | 1.5.1.15 | SGL_RS12965 | -

Genes: SGL_RS02755, SGL_RS05470, SGL_RS12745, SGL_RS07805, SGL_RS13155, SGL_RS12965, SGL_RS15360, SGL_RS07170, SGL_RS11955